Methionine Metabolism in an organism or community that the file does not name
Subsystem of SRR9206479.asm1 (Gibbons-Lab/2021_microbiome_course_data), a genome-scale metabolic model of an organism or community that the file does not name. It holds 23 reactions and 12 genes.
The model file names no subsystems; reactions are grouped by the subsystem or pathway that their identifiers have in BiGG, VMH, KEGG or MetaCyc, so a group may be only a fragment of its pathway.

- Acetyl-CoA + L-Homoserine -> O Acetyl L homoserine + CoA in the cytosol. Homoserine O trans acetylase (EC 2.3.1.31), encoded by k141_31_126 or k141_31_127.
- O Acetyl L homoserine + Methanethiol -> Acetate + H+ + L-Methionine in the cytosol. O acetylhomoserine  thiol  lyase (EC 2.5.1.49), encoded by k141_31_126 or (k141_31_126 and k141_3_89).
- Acetate + H+ + L-Homocysteine + Sulfite + Oxidized thioredoxin -> O Acetyl L homoserine + Reduced thioredoxin + Thiosulfate in the cytosol. HCYSS2, encoded by k141_31_126.
- O Acetyl L homoserine + Hydrogen sulfide -> Acetate + H+ + L-Homocysteine in the cytosol. O acetylhomoserine  thiol  lyase (EC 2.5.1.49), encoded by k141_31_126.
- O Acetyl L homoserine + L-Cysteine <-> Acetate + L-Cystathionine + H+ in the cytosol. Metb1 (rev) (EC 2.5.1.48), encoded by k141_31_126.
- L-Cystathionine + H2O -> 2-Oxobutanoate + L-Cysteine + Ammonium in the cytosol. Cystathionine g lyase (EC 4.4.1.1), encoded by k141_31_126.
- L-Cysteine + O-Succinyl-L-homoserine -> L-Cystathionine + H+ + Succinate in the cytosol. O-succinylhomoserine lyase (L-cysteine) (EC 2.5.1.48), encoded by k141_31_126.
- L-Cystathionine + H2O -> L-Homocysteine + Ammonium + Pyruvate in the cytosol. Cystathionine b-lyase (EC 4.4.1.8), encoded by k141_31_126 or k141_47_24.
- S-Adenosyl-L-homocysteine + H2O <-> Adenosine + L-Homocysteine in the cytosol. Adenosylhomocysteinase (EC 3.3.1.1), encoded by k141_54_9.
- L-Homocysteine + L-Serine -> L-Cystathionine + H2O in the cytosol. Cystathionine beta synthase (EC 4.2.1.22), encoded by k141_3_89.
- S-Adenosyl-L-methionine + L-Homocysteine -> S-Adenosyl-L-homocysteine + H+ + L-Methionine in the cytosol. Homocysteine S-methyltransferase (EC 2.1.1.10), encoded by k141_43_83 or k141_58_197.
- S-Adenosyl-L-methionine + Cytosine <-> 5-Methylcytosine + S-Adenosyl-L-homocysteine + H+ in the cytosol. Cytosine 5 methyltransferase (EC 2.1.1.37), encoded by k141_31_96.
- ATP + H2O + L-Methionine -> S-Adenosyl-L-methionine + Phosphate + Diphosphate in the cytosol. Methionine adenosyltransferase (EC 2.5.1.6), encoded by k141_40_30.
- H2O + L-Methionine -> 2-Oxobutanoate + Methanethiol + Ammonium in the cytosol. Methionine g lyase (EC 4.4.1.11), encoded by k141_31_126.
- Hydrogen peroxide + L-Methionine -> H2O + L-Methionine Sulfoxide in the cytosol. Methionine oxidation (spontaneous), spontaneous (no gene).
- L-Methionine Sulfoxide + Reduced thioredoxin -> H2O + L-Methionine + Oxidized thioredoxin in the cytosol. L-methionine-S-oxide reductase (EC 1.8.4.13, 1.8.4.14), encoded by k141_31_36 or k141_47_17 or (k141_31_36 and k141_47_17).
- Hydrogen peroxide + L-Methionine -> H2O + L-methionine-R-sulfoxide in the cytosol. Methionine oxidation 2 (spontaneous), spontaneous (no gene).
- L-methionine-R-sulfoxide + Reduced thioredoxin -> H2O + L-Methionine + Oxidized thioredoxin in the cytosol. L-methionine-R-sulfoxide reductase (EC 1.8.4.14), encoded by k141_31_36 or k141_47_17 or (k141_31_36 and k141_47_17).
- L-Homocysteine + 5 Methyltetrahydropteroyltri L glutamate C25H36N8O12 <-> Tetrahydropteroyltri L glutamate C24H34N8O12 + L-Methionine in the cytosol. MS_1, encoded by k141_47_58.
- 5-Methyltetrahydrofolate + L-Homocysteine -> H+ + L-Methionine + 5,6,7,8-Tetrahydrofolate in the cytosol. Methionine synthase (EC 2.1.1.13), encoded by k141_58_197.
- Hydrogen sulfide + O-Succinyl-L-homoserine <-> L-Homocysteine + Succinate + H+ in the cytosol. O succinylhomoserine lyase  H2S (EC 2.5.1.-, 2.5.1.48), encoded by k141_31_126.
- Hydrogen sulfide + O-Succinyl-L-homoserine <-> H+ + L-Homocysteine + Succinate in the cytosol. O-succinylhomoserine lyase (H2S) (EC 2.5.1.-, 2.5.1.48), encoded by k141_31_126.
- H2O + O-Succinyl-L-homoserine -> 2-Oxobutanoate + H+ + Ammonium + Succinate in the cytosol. O succinylhomoserine lyase  elimination   reversible (EC 2.5.1.48, 4.2.99.9), encoded by k141_31_126.